Organism: Saccharomyces cerevisiae
Category: Metabolic

## Description
The biosynthesis of cardiolipin (CL) begins in the endoplasmic reticulum. Glycerone phosphate interacts with an NADPH resulting in the release of NADP and glycerol 3-phosphate. Glycerol 3-phosphate reacts with glycerol-3-phosphate O-acyltransferase resulting in the release of 1-acyl-sn-glycerol 3-phosphate (lysophosphatidic acid or LysoPA). The resulting compound reacts with an acyl-CoA via lysophosphatidate acyltransferase, resulting in the release of a phosphatidic acid (PA or 1,2-diacyl-sn-glycerol 3-phosphate). Phosphatidic acid is transported to the mitochondrial outer membrane. Once in, it gets transported into the mitochondrial inner membrane. The phosphatidic acid reacts with cytidine triphosphate through a phosphatidate cytidyltransferase resulting in the release of a CDP-diacylglycerol (CDP-DG). The resulting compound reacts with a glycerol 3-phosphate through a CDP-diacylglycerol-glycerol-3-phosphate 3-phosphatidyltransferase resulting in the release of cytidine monophosphate and phosphatidylglycerophosphate (PGP). PGP reacts with phosphatidylglycerophosphatase GEP4 resulting in the release of phosphatidylglycerol (PG). PG reacts with a CDP-DG through a cardiolipin synthase resulting in the release of CL and cytidine monophosphate. Cardiolipin remodelling begins with the removal of an acyl chain to form 1-monolysocardiolipin (1-MLCL) via the lipase Cld1p. This is followed by the enzyme Taz1p transferring an acyl chain from a phospholipid (e.g. phosphatidylcholine) to reform cardiolipin.

## Reactions and transport
1. Hydrogen Ion + Glycerone phosphate + NADPH => NADP + Glycerol 3-phosphate
2. (2E)-Hexadecenoyl-CoA + Glycerol 3-phosphate => Coenzyme A + 1-palmitoylglycerol 3-phosphate; catalyst: Glycerol-3-phosphate O-acyltransferase (GPT2, SCT1)
3. Palmityl-CoA + 1-palmitoylglycerol 3-phosphate => Coenzyme A + PA(14:1(9Z)/15:1(9Z)); catalyst: oleoyl-CoA: lysophosphatidate acyltransferase (LOA1, ALE1, TGL4, SLC1, TGL5)
4. Transport: PA(14:1(9Z)/15:1(9Z)) [Mitochondrial Outer Membrane] => PA(14:1(9Z)/15:1(9Z)) [Inner Membrane]; transporter: Ups1/Mdm35p heterodimer (UPS1, MDM35)
5. Transport: PA(14:1(9Z)/15:1(9Z)) [Endoplasmic Reticulum] => PA(14:1(9Z)/15:1(9Z)) [Mitochondrial Outer Membrane]; transporter: ERMES COMPLEX (MMM1, MDM12, MDM10, MDM34)
6. Cytidine triphosphate + PA(14:1(9Z)/15:1(9Z)) + Hydrogen Ion => Pyrophosphate + CDP-DG(14:1(9Z)/15:1(9Z)); catalyst: Phosphatidate cytidylyltransferase (CDS1, TAM41); EC 2.7.7.41
7. Glycerol 3-phosphate + CDP-DG(14:1(9Z)/15:1(9Z)) => Cytidine monophosphate + PGP(16:0/16:0) + Hydrogen Ion; catalyst: CDP-diacylglycerol--glycerol-3-phosphate 3-phosphatidyltransferase (PGS1); EC 2.7.8.5
8. Water + PGP(16:0/16:0) => PG(16:0/16:0) + Phosphate; catalyst: Phosphatidylglycerophosphatase GEP4, mitochondrial (GEP4); EC 3.1.3.27
9. PG(16:0/16:0) + CDP-DG(20:1(13Z)/23:1(9Z)) => Cytidine monophosphate + Hydrogen Ion + CL(14:1(9Z)/15:1(9Z)/20:1(13Z)/23:1(9Z)); catalyst: Cardiolipin synthase (CMP-forming) (CRD1); EC 2.7.8.41
10. CL(14:1(9Z)/15:1(9Z)/20:1(13Z)/23:1(9Z)) => CL(14:1(9Z)/15:1(9Z)/20:1(13Z)/23:1(9Z)) (the change is not specified)
11. CL(14:1(9Z)/15:1(9Z)/20:1(13Z)/23:1(9Z)) => 1-MLCL(0:0/16:0/16:0/16:0); catalyst: lipase Cldp1 (CENPK1137D_3078)
12. 1-MLCL(0:0/16:0/16:0/16:0) => 2-MLCL(16:0/16:0/16:0/0:0)
13. 2-MLCL(16:0/16:0/16:0/0:0) => 2-MLCL(16:0/16:0/16:0/0:0) (the change is not specified)
14. 2-MLCL(16:0/16:0/16:0/0:0) => CL(14:1(9Z)/15:1(9Z)/20:1(13Z)/23:1(9Z)); catalyst: transacylase Taz1p (CENPK1137D_1833)

## Proteins
Glycerol-3-phosphate O-acyltransferase 2 (GPT2, P36148); Glycerol-3-phosphate O-acyltransferase 1 (SCT1, P32784); acyl-CoA:lyso-phospholipid acyltransferase (ALE1, Q08548); Probable 1-acyl-sn-glycerol-3-phosphate acyltransferase (SLC1, P33333); Lipase 4 (TGL4, P36165); Lysophosphatidic acid:oleoyl-CoA acyltransferase 1 (LOA1, Q06508); Lipase 5 (TGL5, Q12043); CDP-diacylglycerol--glycerol-3-phosphate 3-phosphatidyltransferase (PGS1, P25578); Phosphatidate cytidylyltransferase, mitochondrial (TAM41, P53230); Phosphatidylglycerophosphatase GEP4, mitochondrial (GEP4, P38812); Protein UPS1, mitochondrial (UPS1, Q05776); Mitochondrial distribution and morphology protein 34 (MDM34, P53083); Phosphatidate cytidylyltransferase (CDS1, P38221); Mitochondrial distribution and morphology protein 35 (MDM35, O60200); Maintenance of mitochondrial morphology protein 1 (MMM1, P41800); Mitochondrial distribution and morphology protein 10 (MDM10, P18409); Mitochondrial distribution and morphology protein 12 (MDM12, Q92328); Cardiolipin synthase (CMP-forming) (CRD1, Q07560); lipase Cldp1 (CENPK1137D_3078, N1P9W4); transacylase Taz1p (CENPK1137D_1833, N1NWI7)

## Metabolites
(2E)-Hexadecenoyl-CoA; 1-MLCL(0:0/16:0/16:0/16:0); 1-palmitoylglycerol 3-phosphate; 2-MLCL(16:0/16:0/16:0/0:0); CDP-DG(14:1(9Z)/15:1(9Z)); CDP-DG(20:1(13Z)/23:1(9Z)); CL(14:1(9Z)/15:1(9Z)/20:1(13Z)/23:1(9Z)); Coenzyme A; Cytidine monophosphate; Cytidine triphosphate; Glycerol 3-phosphate; Glycerone phosphate; Hydrogen Ion; NADP; NADPH; PA(14:1(9Z)/15:1(9Z)); PG(16:0/16:0); PGP(16:0/16:0); Palmityl-CoA; Phosphate; Pyrophosphate; Water

Pathway: Cardiolipin Biosynthesis CL(14:1(9Z)/15:1(9Z)/20:1(13Z)/23:1(9Z)) (SMP0010128, PW010986)